One subsystem of Lactobacillus curvatus strain FLEC03 (Tjmoutinho/Lactobacillus), a genome-scale metabolic model of Latilactobacillus curvatus: 95 reactions and 76 genes.
The model file names no subsystems; reactions are grouped by the subsystem or pathway that their identifiers have in BiGG, VMH, KEGG or MetaCyc, so a group may be only a fragment of its pathway.

reaction | equation | compartment | EC | gene rule | PMID
L-methionine R-oxide transport via ABC system | H2O [cytosol] + ATP [cytosol] + L-methionine R-oxide [extracellular] => ADP [cytosol] + Phosphate [cytosol] + H+ [cytosol] + L-methionine R-oxide [cytosol] | several | - | 28038__SBML_DOT*SBML_DOT__peg_._1149 and 28038__SBML_DOT*SBML_DOT__peg_._1150 | -
Lead (Pb+2) ABC transporter | H2O [cytosol] + ATP [cytosol] + Pb [cytosol] => ADP [cytosol] + Phosphate [cytosol] + H+ [cytosol] + Pb [extracellular] | several | - | 28038__SBML_DOT*SBML_DOT__peg_._1070 or 28038__SBML_DOT*SBML_DOT__peg_._1482 or 28038__SBML_DOT*SBML_DOT__peg_._456 | -
oligopeptide-transporting ATPase | H2O [cytosol] + ATP [cytosol] + L-alanylglycine [extracellular] => ADP [cytosol] + Phosphate [cytosol] + H+ [cytosol] + L-alanylglycine [cytosol] | several | 3.6.3.23, 3.A.1.5.- | 28038__SBML_DOT*SBML_DOT__peg_._664 or 28038__SBML_DOT*SBML_DOT__peg_._661 or 28038__SBML_DOT*SBML_DOT__peg_._663 or (28038__SBML_DOT*SBML_DOT__peg_._553 or 28038__SBML_DOT*SBML_DOT__peg_._659) | -
Dipeptide transport via ABC system (ala-thr) | H2O [cytosol] + ATP [cytosol] + ala-L-Thr-L [extracellular] => ADP [cytosol] + Phosphate [cytosol] + H+ [cytosol] + ala-L-Thr-L [cytosol] | several | 3.A.1.5.- | 28038__SBML_DOT*SBML_DOT__peg_._664 or 28038__SBML_DOT*SBML_DOT__peg_._661 or 28038__SBML_DOT*SBML_DOT__peg_._663 or (28038__SBML_DOT*SBML_DOT__peg_._553 or 28038__SBML_DOT*SBML_DOT__peg_._659) | -
Dipeptide transport via ABC system (ala-glu) | H2O [cytosol] + ATP [cytosol] + ala-L-glu-L [extracellular] => ADP [cytosol] + Phosphate [cytosol] + H+ [cytosol] + ala-L-glu-L [cytosol] | several | 3.A.1.5.- | 28038__SBML_DOT*SBML_DOT__peg_._664 or 28038__SBML_DOT*SBML_DOT__peg_._661 or 28038__SBML_DOT*SBML_DOT__peg_._663 or (28038__SBML_DOT*SBML_DOT__peg_._553 or 28038__SBML_DOT*SBML_DOT__peg_._659) | -
salicin transport via PEP:Pyr PTS | Phosphoenolpyruvate [cytosol] + Salicin [extracellular] <=> Pyruvate [cytosol] + Salicin-6P [cytosol] | several | - | (28038__SBML_DOT*SBML_DOT__peg_._1813 or 28038__SBML_DOT*SBML_DOT__peg_._220) and (28038__SBML_DOT*SBML_DOT__peg_._1813 or 28038__SBML_DOT*SBML_DOT__peg_._220) and (28038__SBML_DOT*SBML_DOT__peg_._1813 or 28038__SBML_DOT*SBML_DOT__peg_._220) and 28038__SBML_DOT*SBML_DOT__peg_._1484 | -
D-glucosamine transport via PEP:Pyr PTS | Phosphoenolpyruvate [cytosol] + GLUM [extracellular] <=> Pyruvate [cytosol] + D-Glucosamine phosphate [cytosol] | several | - | 28038__SBML_DOT*SBML_DOT__peg_._1484 | -
D-fructose transport via PEP:Pyr PTS | Phosphoenolpyruvate [cytosol] + D-Fructose [extracellular] <=> Pyruvate [cytosol] + D-fructose-1-phosphate [cytosol] | several | - | 28038__SBML_DOT*SBML_DOT__peg_._1484 and 28038__SBML_DOT*SBML_DOT__peg_._952 and 28038__SBML_DOT*SBML_DOT__peg_._952 and 28038__SBML_DOT*SBML_DOT__peg_._952 | -
mannitol transport via PEP:Pyr PTS | Phosphoenolpyruvate [cytosol] + D-Mannitol [extracellular] <=> Pyruvate [cytosol] + D-mannitol-1-phosphate [cytosol] | several | - | 28038__SBML_DOT*SBML_DOT__peg_._1484 | -
maltose transport via PEP:Pyr PTS | Phosphoenolpyruvate [cytosol] + Maltose [extracellular] <=> Pyruvate [cytosol] + maltose-6-phosphate [cytosol] | several | - | 28038__SBML_DOT*SBML_DOT__peg_._1484 | -
sucrose transport via PEP:Pyr PTS | Phosphoenolpyruvate [cytosol] + Sucrose [extracellular] <=> Pyruvate [cytosol] + 6-Phosphosucrose [cytosol] | several | - | 28038__SBML_DOT*SBML_DOT__peg_._1484 | -
Galactitol transport via PEP:Pyr PTS | Phosphoenolpyruvate [cytosol] + Dulcose [extracellular] <=> Pyruvate [cytosol] + Galactitol 1-phosphate [cytosol] | several | - | 28038__SBML_DOT*SBML_DOT__peg_._1484 and 28038__SBML_DOT*SBML_DOT__peg_._730 and 28038__SBML_DOT*SBML_DOT__peg_._731 | -
N-Acetyl-D-glucosamine transport via PEP:Pyr PTS | Phosphoenolpyruvate [cytosol] + N-Acetyl-D-glucosamine [extracellular] <=> Pyruvate [cytosol] + N-Acetyl-D-glucosamine 6-phosphate [cytosol] | several | - | 28038__SBML_DOT*SBML_DOT__peg_._1484 | -
arbutin transport via PEP:Pyr PTS | Phosphoenolpyruvate [cytosol] + Ursin [extracellular] <=> Pyruvate [cytosol] + Arbutin-6P [cytosol] | several | - | (28038__SBML_DOT*SBML_DOT__peg_._1813 or 28038__SBML_DOT*SBML_DOT__peg_._220) and (28038__SBML_DOT*SBML_DOT__peg_._1813 or 28038__SBML_DOT*SBML_DOT__peg_._220) and (28038__SBML_DOT*SBML_DOT__peg_._1813 or 28038__SBML_DOT*SBML_DOT__peg_._220) and 28038__SBML_DOT*SBML_DOT__peg_._1484 | -
D-sorbitol transport via PEP:Pyr PTS | Phosphoenolpyruvate [cytosol] + Sorbitol [extracellular] <=> Pyruvate [cytosol] + Sorbitol 6-phosphate [cytosol] | several | - | 28038__SBML_DOT*SBML_DOT__peg_._1484 | -
D-mannose transport via PEP:Pyr PTS | Phosphoenolpyruvate [cytosol] + D-Mannose [extracellular] <=> Pyruvate [cytosol] + D-mannose-6-phosphate [cytosol] | several | - | (28038__SBML_DOT*SBML_DOT__peg_._501 or 28038__SBML_DOT*SBML_DOT__peg_._819) or ((28038__SBML_DOT*SBML_DOT__peg_._154 or 28038__SBML_DOT*SBML_DOT__peg_._499 or 28038__SBML_DOT*SBML_DOT__peg_._817) and (28038__SBML_DOT*SBML_DOT__peg_._155 or 28038__SBML_DOT*SBML_DOT__peg_._499 or 28038__SBML_DOT*SBML_DOT__peg_._817) and (28038__SBML_DOT*SBML_DOT__peg_._500 or 28038__SBML_DOT*SBML_DOT__peg_._818) and 28038__SBML_DOT*SBML_DOT__peg_._1484) | -
D-glucose transport via PEP:Pyr PTS | D-Glucose [extracellular] + Phosphoenolpyruvate [cytosol] <=> Pyruvate [cytosol] + D-glucose-6-phosphate [cytosol] | several | - | 28038__SBML_DOT*SBML_DOT__peg_._1484 | -
trehalose transport via PEP:Pyr PTS | Phosphoenolpyruvate [cytosol] + TRHL [extracellular] <=> Pyruvate [cytosol] + Trehalose 6-phosphate [cytosol] | several | - | 28038__SBML_DOT*SBML_DOT__peg_._1174 and 28038__SBML_DOT*SBML_DOT__peg_._1174 and 28038__SBML_DOT*SBML_DOT__peg_._1484 | -
cellobiose transport via PEP:Pyr PTS | Phosphoenolpyruvate [cytosol] + CELB [extracellular] <=> Pyruvate [cytosol] + cellobiose 6-phoshate [cytosol] | several | - | ((28038__SBML_DOT*SBML_DOT__peg_._1478 or 28038__SBML_DOT*SBML_DOT__peg_._1479 or 28038__SBML_DOT*SBML_DOT__peg_._1514 or 28038__SBML_DOT*SBML_DOT__peg_._158 or 28038__SBML_DOT*SBML_DOT__peg_._1752 or 28038__SBML_DOT*SBML_DOT__peg_._194 or 28038__SBML_DOT*SBML_DOT__peg_._318 or 28038__SBML_DOT*SBML_DOT__peg_._395 or 28038__SBML_DOT*SBML_DOT__peg_._531) and 28038__SBML_DOT*SBML_DOT__peg_._1556) or 28038__SBML_DOT*SBML_DOT__peg_._331 | -
Cadmium-translocating P-type ATPase | H2O [cytosol] + ATP [cytosol] + Cd2+ [cytosol] => ADP [cytosol] + Phosphate [cytosol] + H+ [cytosol] + Cd2+ [extracellular] | several | 3.6.3.3, 3.6.3.46, 3.A.3.-.- | 28038__SBML_DOT*SBML_DOT__peg_._1070 or 28038__SBML_DOT*SBML_DOT__peg_._1482 or 28038__SBML_DOT*SBML_DOT__peg_._456 | -
H2Ot5 | H2O [cytosol] => H2O [extracellular] | several | - | - | -
oligopeptide-transporting ATPase | H2O [cytosol] + ATP [cytosol] + Cys-Gly [extracellular] => ADP [cytosol] + Phosphate [cytosol] + H+ [cytosol] + Cys-Gly [cytosol] | several | 3.6.3.23, 3.A.1.5.- | 28038__SBML_DOT*SBML_DOT__peg_._664 or 28038__SBML_DOT*SBML_DOT__peg_._661 or 28038__SBML_DOT*SBML_DOT__peg_._663 or (28038__SBML_DOT*SBML_DOT__peg_._553 or 28038__SBML_DOT*SBML_DOT__peg_._659) | -
D-gluconate transport via proton symport, reversible | H+ [extracellular] + GLCN [extracellular] <=> H+ [cytosol] + GLCN [cytosol] | several | - | 28038__SBML_DOT*SBML_DOT__peg_._301 | -
arginine/ornithine antiporter | L-Arginine [extracellular] + Ornithine [cytosol] <=> L-Arginine [cytosol] + Ornithine [extracellular] | several | - | 28038__SBML_DOT*SBML_DOT__peg_._60 | -
oligopeptide-transporting ATPase | H2O [cytosol] + ATP [cytosol] + Gly-Met [extracellular] => ADP [cytosol] + Phosphate [cytosol] + H+ [cytosol] + Gly-Met [cytosol] | several | 3.6.3.23, 3.A.1.5.- | 28038__SBML_DOT*SBML_DOT__peg_._664 or 28038__SBML_DOT*SBML_DOT__peg_._661 or 28038__SBML_DOT*SBML_DOT__peg_._663 or (28038__SBML_DOT*SBML_DOT__peg_._553 or 28038__SBML_DOT*SBML_DOT__peg_._659) | -
phosphate-transporting ATPase | H2O [cytosol] + ATP [cytosol] + Phosphate [extracellular] <=> ADP [cytosol] + 2 Phosphate [cytosol] + H+ [cytosol] | several | 3.6.3.27, 3.A.1.7.-, 7.3.2.1 | (28038__SBML_DOT*SBML_DOT__peg_._1800 or 28038__SBML_DOT*SBML_DOT__peg_._439) and (28038__SBML_DOT*SBML_DOT__peg_._442 or 28038__SBML_DOT*SBML_DOT__peg_._443) and 28038__SBML_DOT*SBML_DOT__peg_._440 and 28038__SBML_DOT*SBML_DOT__peg_._441 | -
nonpolar-amino-acid-transporting ATPase | H2O [cytosol] + ATP [cytosol] + L-Methionine [extracellular] => ADP [cytosol] + Phosphate [cytosol] + L-Methionine [cytosol] + H+ [cytosol] | several | 3.6.3.22 | 28038__SBML_DOT*SBML_DOT__peg_._1149 and 28038__SBML_DOT*SBML_DOT__peg_._1150 | -
Choline ABC transport | H2O [cytosol] + ATP [cytosol] + Choline sulfate [extracellular] => ADP [cytosol] + Phosphate [cytosol] + H+ [cytosol] + Choline sulfate [cytosol] | several | - | 28038__SBML_DOT*SBML_DOT__peg_._39 | -
zinc transport via ABC system | H2O [cytosol] + ATP [cytosol] + Zn2+ [extracellular] => ADP [cytosol] + Phosphate [cytosol] + Zn2+ [cytosol] + H+ [cytosol] | several | 3.A.1.15.-, 7.2.2.s | 28038__SBML_DOT*SBML_DOT__peg_._285 | -
choline transport via ABC system | H2O [cytosol] + ATP [cytosol] + Choline [extracellular] => ADP [cytosol] + Phosphate [cytosol] + H+ [cytosol] + Choline [cytosol] | several | - | 28038__SBML_DOT*SBML_DOT__peg_._39 | -
oligopeptide-transporting ATPase | H2O [cytosol] + ATP [cytosol] + ala-L-asp-L [extracellular] => ADP [cytosol] + Phosphate [cytosol] + H+ [cytosol] + ala-L-asp-L [cytosol] | several | 3.6.3.23, 3.A.1.5.- | 28038__SBML_DOT*SBML_DOT__peg_._664 or 28038__SBML_DOT*SBML_DOT__peg_._661 or 28038__SBML_DOT*SBML_DOT__peg_._663 or (28038__SBML_DOT*SBML_DOT__peg_._553 or 28038__SBML_DOT*SBML_DOT__peg_._659) | -
Gly-Phe ABC transporters | H2O [cytosol] + ATP [cytosol] + Gly-Phe [extracellular] => ADP [cytosol] + Phosphate [cytosol] + H+ [cytosol] + Gly-Phe [cytosol] | several | 3.A.1.5.- | 28038__SBML_DOT*SBML_DOT__peg_._664 or 28038__SBML_DOT*SBML_DOT__peg_._661 or 28038__SBML_DOT*SBML_DOT__peg_._663 or (28038__SBML_DOT*SBML_DOT__peg_._553 or 28038__SBML_DOT*SBML_DOT__peg_._659) | -
D-methionine transport via ABC system | H2O [cytosol] + ATP [cytosol] + D-Methionine [extracellular] => ADP [cytosol] + Phosphate [cytosol] + H+ [cytosol] + D-Methionine [cytosol] | several | 7.4.2.j | 28038__SBML_DOT*SBML_DOT__peg_._1149 and 28038__SBML_DOT*SBML_DOT__peg_._1150 | -
Aspartate-H+ symport | L-Aspartate [extracellular] + H+ [extracellular] <=> L-Aspartate [cytosol] + H+ [cytosol] | several | - | 28038__SBML_DOT*SBML_DOT__peg_._498 | -
Butyro-betaine ABC transport | H2O [cytosol] + ATP [cytosol] + Butyro-betaine [extracellular] => ADP [cytosol] + Phosphate [cytosol] + H+ [cytosol] + Butyro-betaine [cytosol] | several | - | (28038__SBML_DOT*SBML_DOT__peg_._1884 or 28038__SBML_DOT*SBML_DOT__peg_._311) and (28038__SBML_DOT*SBML_DOT__peg_._1884 or 28038__SBML_DOT*SBML_DOT__peg_._312) and (28038__SBML_DOT*SBML_DOT__peg_._1885 or 28038__SBML_DOT*SBML_DOT__peg_._310) | -
Gly-Cys ABC transporters | H2O [cytosol] + ATP [cytosol] + Gly-Cys [extracellular] => ADP [cytosol] + Phosphate [cytosol] + H+ [cytosol] + Gly-Cys [cytosol] | several | 3.A.1.5.- | 28038__SBML_DOT*SBML_DOT__peg_._664 or 28038__SBML_DOT*SBML_DOT__peg_._661 or 28038__SBML_DOT*SBML_DOT__peg_._663 or (28038__SBML_DOT*SBML_DOT__peg_._553 or 28038__SBML_DOT*SBML_DOT__peg_._659) | -
Xanthine ion-coupled transport | H+ [extracellular] + XAN [extracellular] <=> H+ [cytosol] + XAN [cytosol] | several | 2.A.40.-.- | 28038__SBML_DOT*SBML_DOT__peg_._16 or 28038__SBML_DOT*SBML_DOT__peg_._305 | -
oligopeptide-transporting ATPase | H2O [cytosol] + ATP [cytosol] + Gly-Gln [extracellular] => ADP [cytosol] + Phosphate [cytosol] + H+ [cytosol] + Gly-Gln [cytosol] | several | 3.6.3.23, 3.A.1.5.- | 28038__SBML_DOT*SBML_DOT__peg_._664 or 28038__SBML_DOT*SBML_DOT__peg_._661 or 28038__SBML_DOT*SBML_DOT__peg_._663 or (28038__SBML_DOT*SBML_DOT__peg_._553 or 28038__SBML_DOT*SBML_DOT__peg_._659) | -
allantoin transport in via proton symport | H+ [extracellular] + Allantoin [extracellular] <=> H+ [cytosol] + Allantoin [cytosol] | several | - | 28038__SBML_DOT*SBML_DOT__peg_._1185 | -
riboflavin transport in via proton symport | H+ [extracellular] + Riboflavin [extracellular] <=> H+ [cytosol] + Riboflavin [cytosol] | several | - | 28038__SBML_DOT*SBML_DOT__peg_._926 | -
D-galactose transport in via proton symport | H+ [extracellular] + Galactose [extracellular] <=> H+ [cytosol] + Galactose [cytosol] | several | - | 28038__SBML_DOT*SBML_DOT__peg_._1893 | -
cytosine transport in via proton symport | H+ [extracellular] + Cytosine [extracellular] <=> H+ [cytosol] + Cytosine [cytosol] | several | - | 28038__SBML_DOT*SBML_DOT__peg_._1185 | -
Thiamine transporter | H+ [extracellular] + Thiamin [extracellular] <=> H+ [cytosol] + Thiamin [cytosol] | several | - | 28038__SBML_DOT*SBML_DOT__peg_._1185 | -
monosaccharide-transporting ATPase | H2O [cytosol] + ATP [cytosol] + Thyminose [extracellular] => ADP [cytosol] + Phosphate [cytosol] + H+ [cytosol] + Thyminose [cytosol] | several | 3.6.3.17 | 28038__SBML_DOT*SBML_DOT__peg_._183 and 28038__SBML_DOT*SBML_DOT__peg_._184 and 28038__SBML_DOT*SBML_DOT__peg_._185 | -
L-lysine reversible transport via proton symport | L-Lysine [extracellular] + H+ [extracellular] <=> L-Lysine [cytosol] + H+ [cytosol] | several | - | 28038__SBML_DOT*SBML_DOT__peg_._1822 | -
Glycine betaine transport via ABC system | H2O [cytosol] + ATP [cytosol] + BET [extracellular] => ADP [cytosol] + Phosphate [cytosol] + H+ [cytosol] + BET [cytosol] | several | 3.A.1.12.- | ((28038__SBML_DOT*SBML_DOT__peg_._1884 or 28038__SBML_DOT*SBML_DOT__peg_._311) and (28038__SBML_DOT*SBML_DOT__peg_._1884 or 28038__SBML_DOT*SBML_DOT__peg_._312) and (28038__SBML_DOT*SBML_DOT__peg_._1885 or 28038__SBML_DOT*SBML_DOT__peg_._310)) or (28038__SBML_DOT*SBML_DOT__peg_._1885 or 28038__SBML_DOT*SBML_DOT__peg_._310) | -
Gly-Try ABC transporters | H2O [cytosol] + ATP [cytosol] + Gly-Tyr [extracellular] => ADP [cytosol] + Phosphate [cytosol] + H+ [cytosol] + Gly-Tyr [cytosol] | several | 3.A.1.5.- | 28038__SBML_DOT*SBML_DOT__peg_._664 or 28038__SBML_DOT*SBML_DOT__peg_._661 or 28038__SBML_DOT*SBML_DOT__peg_._663 or (28038__SBML_DOT*SBML_DOT__peg_._553 or 28038__SBML_DOT*SBML_DOT__peg_._659) | -
ATP phosphohydrolase (ferric-ion-transporting) | H2O [cytosol] + ATP [cytosol] + fe3 [extracellular] => ADP [cytosol] + Phosphate [cytosol] + H+ [cytosol] + fe3 [cytosol] | several | 3.6.3.30, 7.2.2.e | - | -
Proton sodium antiport | H+ [cytosol] + Na+ [extracellular] <=> H+ [extracellular] + Na+ [cytosol] | several | - | 28038__SBML_DOT*SBML_DOT__peg_._1734 or 28038__SBML_DOT*SBML_DOT__peg_._1310 or 28038__SBML_DOT*SBML_DOT__peg_._1310 | -
manganese transport in via proton symport | Mn2+ [extracellular] + H+ [extracellular] => Mn2+ [cytosol] + H+ [cytosol] | several | 2.A.55.-.- | 28038__SBML_DOT*SBML_DOT__peg_._247 or 28038__SBML_DOT*SBML_DOT__peg_._302 or 28038__SBML_DOT*SBML_DOT__peg_._303 | -
cobalt transport in/out via permease (no H+) | Co2+ [cytosol] <=> Co2+ [extracellular] | several | - | 28038__SBML_DOT*SBML_DOT__peg_._414 or 28038__SBML_DOT*SBML_DOT__peg_._44 | -
arsenobetaine transport in via ABC system | H2O [cytosol] + ATP [cytosol] + ARSENOBETAINE [extracellular] => ADP [cytosol] + Phosphate [cytosol] + H+ [cytosol] + ARSENOBETAINE [cytosol] | several | - | (28038__SBML_DOT*SBML_DOT__peg_._1884 or 28038__SBML_DOT*SBML_DOT__peg_._311) and (28038__SBML_DOT*SBML_DOT__peg_._1884 or 28038__SBML_DOT*SBML_DOT__peg_._312) and (28038__SBML_DOT*SBML_DOT__peg_._1885 or 28038__SBML_DOT*SBML_DOT__peg_._310) | -
L-methionine S-oxide transport via ABC system | H2O [cytosol] + ATP [cytosol] + L-Methionine S-oxide [extracellular] => ADP [cytosol] + Phosphate [cytosol] + H+ [cytosol] + L-Methionine S-oxide [cytosol] | several | - | 28038__SBML_DOT*SBML_DOT__peg_._1149 and 28038__SBML_DOT*SBML_DOT__peg_._1150 | -
Mercury (Hg+2) ABC transporter | H2O [cytosol] + ATP [cytosol] + Hg2+ [cytosol] => ADP [cytosol] + Phosphate [cytosol] + H+ [cytosol] + Hg2+ [extracellular] | several | - | 28038__SBML_DOT*SBML_DOT__peg_._1070 or 28038__SBML_DOT*SBML_DOT__peg_._1482 or 28038__SBML_DOT*SBML_DOT__peg_._456 | -
oligopeptide-transporting ATPase | H2O [cytosol] + ATP [cytosol] + Ala-Leu [extracellular] => ADP [cytosol] + Phosphate [cytosol] + H+ [cytosol] + Ala-Leu [cytosol] | several | 3.6.3.23, 3.A.1.5.- | 28038__SBML_DOT*SBML_DOT__peg_._664 or 28038__SBML_DOT*SBML_DOT__peg_._661 or 28038__SBML_DOT*SBML_DOT__peg_._663 or (28038__SBML_DOT*SBML_DOT__peg_._553 or 28038__SBML_DOT*SBML_DOT__peg_._659) | -
oligopeptide-transporting ATPase | H2O [cytosol] + ATP [cytosol] + gly-asp-L [extracellular] => ADP [cytosol] + Phosphate [cytosol] + H+ [cytosol] + gly-asp-L [cytosol] | several | 3.6.3.23 | 28038__SBML_DOT*SBML_DOT__peg_._664 or 28038__SBML_DOT*SBML_DOT__peg_._661 or 28038__SBML_DOT*SBML_DOT__peg_._663 or (28038__SBML_DOT*SBML_DOT__peg_._553 or 28038__SBML_DOT*SBML_DOT__peg_._659) | -
GLUt2 | L-Glutamate [extracellular] + H+ [extracellular] <=> L-Glutamate [cytosol] + H+ [cytosol] | several | - | 28038__SBML_DOT*SBML_DOT__peg_._498 | -
Hypoxanthine ion-coupled transport | H+ [extracellular] + HYXN [extracellular] <=> H+ [cytosol] + HYXN [cytosol] | several | - | 28038__SBML_DOT*SBML_DOT__peg_._1695 or 28038__SBML_DOT*SBML_DOT__peg_._1911 | -
Crotono-betaine ABC transport | H2O [cytosol] + ATP [cytosol] + crotonobetaine [extracellular] => ADP [cytosol] + Phosphate [cytosol] + H+ [cytosol] + crotonobetaine [cytosol] | several | - | (28038__SBML_DOT*SBML_DOT__peg_._1884 or 28038__SBML_DOT*SBML_DOT__peg_._311) and (28038__SBML_DOT*SBML_DOT__peg_._1884 or 28038__SBML_DOT*SBML_DOT__peg_._312) and (28038__SBML_DOT*SBML_DOT__peg_._1885 or 28038__SBML_DOT*SBML_DOT__peg_._310) | -
Dipeptide transport via ABC system (gly-pro-L) | H2O [cytosol] + ATP [cytosol] + gly-pro-L [extracellular] => ADP [cytosol] + Phosphate [cytosol] + H+ [cytosol] + gly-pro-L [cytosol] | several | 3.A.1.5.- | 28038__SBML_DOT*SBML_DOT__peg_._664 or 28038__SBML_DOT*SBML_DOT__peg_._661 or 28038__SBML_DOT*SBML_DOT__peg_._663 or (28038__SBML_DOT*SBML_DOT__peg_._553 or 28038__SBML_DOT*SBML_DOT__peg_._659) | -
Gly-Leu ABC transporters | H2O [cytosol] + ATP [cytosol] + Gly-Leu [extracellular] => ADP [cytosol] + Phosphate [cytosol] + H+ [cytosol] + Gly-Leu [cytosol] | several | 3.A.1.5.- | 28038__SBML_DOT*SBML_DOT__peg_._664 or 28038__SBML_DOT*SBML_DOT__peg_._661 or 28038__SBML_DOT*SBML_DOT__peg_._663 or (28038__SBML_DOT*SBML_DOT__peg_._553 or 28038__SBML_DOT*SBML_DOT__peg_._659) | -
Biotin ABC transporter | H2O [cytosol] + ATP [cytosol] + BIOT [extracellular] => ADP [cytosol] + Phosphate [cytosol] + H+ [cytosol] + BIOT [cytosol] | several | - | 28038__SBML_DOT*SBML_DOT__peg_._744 | -
ABC-type manganese permease complex | H2O [cytosol] + ATP [cytosol] + Mn2+ [extracellular] => ADP [cytosol] + Phosphate [cytosol] + Mn2+ [cytosol] + H+ [cytosol] | several | 3.6.3.35, 3.A.1.15.-, 7.2.2.c | 28038__SBML_DOT*SBML_DOT__peg_._132 and 28038__SBML_DOT*SBML_DOT__peg_._133 and 28038__SBML_DOT*SBML_DOT__peg_._134 | -
O2 transport via diffusion | O2 [extracellular] <=> O2 [cytosol] | several | - | - | -
Dipeptide transport via ABC system (gly-glu) | H2O [cytosol] + ATP [cytosol] + gly-glu-L [extracellular] => ADP [cytosol] + Phosphate [cytosol] + H+ [cytosol] + gly-glu-L [cytosol] | several | - | 28038__SBML_DOT*SBML_DOT__peg_._664 or 28038__SBML_DOT*SBML_DOT__peg_._661 or 28038__SBML_DOT*SBML_DOT__peg_._663 or (28038__SBML_DOT*SBML_DOT__peg_._553 or 28038__SBML_DOT*SBML_DOT__peg_._659) | -
oligopeptide-transporting ATPase | H2O [cytosol] + ATP [cytosol] + Ala-Gln [extracellular] => ADP [cytosol] + Phosphate [cytosol] + H+ [cytosol] + Ala-Gln [cytosol] | several | 3.6.3.23, 3.A.1.5.- | 28038__SBML_DOT*SBML_DOT__peg_._664 or 28038__SBML_DOT*SBML_DOT__peg_._661 or 28038__SBML_DOT*SBML_DOT__peg_._663 or (28038__SBML_DOT*SBML_DOT__peg_._553 or 28038__SBML_DOT*SBML_DOT__peg_._659) | -
Uracil permease | H+ [extracellular] + Uracil [extracellular] <=> H+ [cytosol] + Uracil [cytosol] | several | 2.A.40.-.- | 28038__SBML_DOT*SBML_DOT__peg_._1185 or 28038__SBML_DOT*SBML_DOT__peg_._1050 | -
Dipeptide transport via ABC system (met-ala) | H2O [cytosol] + ATP [cytosol] + met-L-ala-L [extracellular] => ADP [cytosol] + Phosphate [cytosol] + H+ [cytosol] + met-L-ala-L [cytosol] | several | 3.A.1.5.- | 28038__SBML_DOT*SBML_DOT__peg_._664 or 28038__SBML_DOT*SBML_DOT__peg_._661 or 28038__SBML_DOT*SBML_DOT__peg_._663 or (28038__SBML_DOT*SBML_DOT__peg_._553 or 28038__SBML_DOT*SBML_DOT__peg_._659) | -
Dipeptide transport via ABC system (gly-asn) | H2O [cytosol] + ATP [cytosol] + gly-asn-L [extracellular] => ADP [cytosol] + Phosphate [cytosol] + H+ [cytosol] + gly-asn-L [cytosol] | several | 3.A.1.5.- | 28038__SBML_DOT*SBML_DOT__peg_._664 or 28038__SBML_DOT*SBML_DOT__peg_._661 or 28038__SBML_DOT*SBML_DOT__peg_._663 or (28038__SBML_DOT*SBML_DOT__peg_._553 or 28038__SBML_DOT*SBML_DOT__peg_._659) | -
Potassium uptake | K+ [extracellular] <=> K+ [cytosol] | several | 1.A.1.-.- | 28038__SBML_DOT*SBML_DOT__peg_._383 | -
oligopeptide-transporting ATPase | H2O [cytosol] + ATP [cytosol] + Ala-His [extracellular] => ADP [cytosol] + Phosphate [cytosol] + H+ [cytosol] + Ala-His [cytosol] | several | 3.6.3.23, 3.A.1.5.- | 28038__SBML_DOT*SBML_DOT__peg_._664 or 28038__SBML_DOT*SBML_DOT__peg_._661 or 28038__SBML_DOT*SBML_DOT__peg_._663 or (28038__SBML_DOT*SBML_DOT__peg_._553 or 28038__SBML_DOT*SBML_DOT__peg_._659) | -
CO2 transporter via diffusion | CO2 [extracellular] <=> CO2 [cytosol] | several | - | - | -
CoA transporter | CoA [extracellular] => CoA [cytosol] | several | - | - | -
NADH dehydrogenase (demethylmenaquinone-8 & 2.8 protons) | NAD [cytosol] + 2.8 H+ [extracellular] + 2-Demethylmenaquinol 8 [cytosol] => NADH [cytosol] + 3.8 H+ [cytosol] + 2-Demethylmenaquinone 8 [cytosol] | several | 1.6.5.3 | - | -
putrescine transport via ABC system | H2O [cytosol] + ATP [cytosol] + Putrescine [extracellular] => ADP [cytosol] + Phosphate [cytosol] + H+ [cytosol] + Putrescine [cytosol] | several | 3.6.3.31 | - | -
chlorideion transport out via diffusion | Cl- [extracellular] => Cl- [cytosol] | several | - | - | -
M-diaminopimelic acid ABC transport | H2O [cytosol] + ATP [cytosol] + meso-2,6-Diaminopimelate [extracellular] => ADP [cytosol] + Phosphate [cytosol] + H+ [cytosol] + meso-2,6-Diaminopimelate [cytosol] | several | 7.4.2.- | - | -
ATP phosphohydrolase (polar-amino-acid-importing) | H2O [cytosol] + ATP [cytosol] + L-Arginine [extracellular] => ADP [cytosol] + Phosphate [cytosol] + L-Arginine [cytosol] + H+ [cytosol] | several | 3.6.3.21, 3.A.1.3.- | - | -
Heme transport via ABC system | H2O [cytosol] + ATP [cytosol] + Heme [extracellular] => ADP [cytosol] + Phosphate [cytosol] + Heme [cytosol] + H+ [cytosol] | several | - | - | -
calcium transport in/out via proton antiporter | Ca2+ [extracellular] + H+ [cytosol] => Ca2+ [cytosol] + H+ [extracellular] | several | 2.A.19.-.- | - | -
folate transport via proton simport | H+ [extracellular] + Folate [extracellular] => H+ [cytosol] + Folate [cytosol] | several | - | - | -
NADP transporter | NADP [extracellular] => NADP [cytosol] | several | - | - | -
nonpolar-amino-acid-transporting ATPase | H2O [cytosol] + ATP [cytosol] + L-Isoleucine [extracellular] => ADP [cytosol] + Phosphate [cytosol] + H+ [cytosol] + L-Isoleucine [cytosol] | several | 3.6.3.22 | - | -
nonpolar-amino-acid-transporting ATPase | H2O [cytosol] + ATP [cytosol] + L-Valine [extracellular] => ADP [cytosol] + Phosphate [cytosol] + H+ [cytosol] + L-Valine [cytosol] | several | 3.6.3.22 | - | -
L-tryptophan transport in via proton symport | L-Tryptophan [extracellular] + H+ [extracellular] => L-Tryptophan [cytosol] + H+ [cytosol] | several | 2.A.3.1.- | - | -
spermidine transport via ABC system | H2O [cytosol] + ATP [cytosol] + Spermidine [extracellular] => ADP [cytosol] + Phosphate [cytosol] + H+ [cytosol] + Spermidine [cytosol] | several | 3.6.3.31 | - | -
Menaquinone transport | Menaquinone 7 [extracellular] => Menaquinone 7 [cytosol] | several | - | - | -
sulfate transport in via proton symport | Sulfate [extracellular] + H+ [extracellular] => Sulfate [cytosol] + H+ [cytosol] | several | 2.A.53.-.- | - | -
Octadecanoate transport via proton symport | H+ [extracellular] + ocdca [extracellular] => H+ [cytosol] + ocdca [cytosol] | several | - | - | -
Copper transport via ABC system | H2O [cytosol] + ATP [cytosol] + Cu2+ [extracellular] => ADP [cytosol] + Phosphate [cytosol] + Cu2+ [cytosol] + H+ [cytosol] | several | - | 28038__SBML_DOT*SBML_DOT__peg_._1070 or 28038__SBML_DOT*SBML_DOT__peg_._1482 or 28038__SBML_DOT*SBML_DOT__peg_._456 | -
Copper-transporting ATPase | H2O [cytosol] + ATP [cytosol] + Cu2+ [cytosol] => ADP [cytosol] + Phosphate [cytosol] + Cu2+ [extracellular] + H+ [cytosol] | several | 3.6.3.-, 3.6.3.4, 3.A.3.-.- | 28038__SBML_DOT*SBML_DOT__peg_._1070 or 28038__SBML_DOT*SBML_DOT__peg_._1482 or 28038__SBML_DOT*SBML_DOT__peg_._456 | -
Mg2+-importing ATPase | H2O [cytosol] + ATP [cytosol] + Mg [extracellular] => ADP [cytosol] + Phosphate [cytosol] + H+ [cytosol] + Mg [cytosol] | several | 3.6.3.2, 7.2.2.m | - | -
magnesium transport in/out via permease (no H+) | Mg [cytosol] <=> Mg [extracellular] | several | 1.A.35.-.- | 28038__SBML_DOT*SBML_DOT__peg_._414 or 28038__SBML_DOT*SBML_DOT__peg_._44 | -
monosaccharide-transporting ATPase | H2O [cytosol] + ATP [cytosol] + D-Ribose [extracellular] => ADP [cytosol] + Phosphate [cytosol] + H+ [cytosol] + D-Ribose [cytosol] | several | 3.6.3.17 | 28038__SBML_DOT*SBML_DOT__peg_._183 and 28038__SBML_DOT*SBML_DOT__peg_._184 and 28038__SBML_DOT*SBML_DOT__peg_._185 | -
D-ribose transport out via ABC system | H2O [cytosol] + ATP [cytosol] + D-Ribose [cytosol] => ADP [cytosol] + Phosphate [cytosol] + H+ [cytosol] + D-Ribose [extracellular] | several | 3.A.1.2.- | 28038__SBML_DOT*SBML_DOT__peg_._183 and 28038__SBML_DOT*SBML_DOT__peg_._184 and 28038__SBML_DOT*SBML_DOT__peg_._185 | -

Genes: 28038__SBML_DOT*SBML_DOT__peg_._1149, 28038__SBML_DOT*SBML_DOT__peg_._1150, 28038__SBML_DOT*SBML_DOT__peg_._1070, 28038__SBML_DOT*SBML_DOT__peg_._1482, 28038__SBML_DOT*SBML_DOT__peg_._456, 28038__SBML_DOT*SBML_DOT__peg_._664, 28038__SBML_DOT*SBML_DOT__peg_._661, 28038__SBML_DOT*SBML_DOT__peg_._663, 28038__SBML_DOT*SBML_DOT__peg_._553, 28038__SBML_DOT*SBML_DOT__peg_._659, 28038__SBML_DOT*SBML_DOT__peg_._1813, 28038__SBML_DOT*SBML_DOT__peg_._220, 28038__SBML_DOT*SBML_DOT__peg_._1484, 28038__SBML_DOT*SBML_DOT__peg_._952, 28038__SBML_DOT*SBML_DOT__peg_._301, 28038__SBML_DOT*SBML_DOT__peg_._60, 28038__SBML_DOT*SBML_DOT__peg_._1800, 28038__SBML_DOT*SBML_DOT__peg_._439, 28038__SBML_DOT*SBML_DOT__peg_._442, 28038__SBML_DOT*SBML_DOT__peg_._443, 28038__SBML_DOT*SBML_DOT__peg_._440, 28038__SBML_DOT*SBML_DOT__peg_._441, 28038__SBML_DOT*SBML_DOT__peg_._39, 28038__SBML_DOT*SBML_DOT__peg_._285, 28038__SBML_DOT*SBML_DOT__peg_._730, 28038__SBML_DOT*SBML_DOT__peg_._731, 28038__SBML_DOT*SBML_DOT__peg_._498, 28038__SBML_DOT*SBML_DOT__peg_._1884, 28038__SBML_DOT*SBML_DOT__peg_._311, 28038__SBML_DOT*SBML_DOT__peg_._312, 28038__SBML_DOT*SBML_DOT__peg_._1885, 28038__SBML_DOT*SBML_DOT__peg_._310, 28038__SBML_DOT*SBML_DOT__peg_._16, 28038__SBML_DOT*SBML_DOT__peg_._305, 28038__SBML_DOT*SBML_DOT__peg_._1185, 28038__SBML_DOT*SBML_DOT__peg_._926, 28038__SBML_DOT*SBML_DOT__peg_._1893, 28038__SBML_DOT*SBML_DOT__peg_._501, 28038__SBML_DOT*SBML_DOT__peg_._819, 28038__SBML_DOT*SBML_DOT__peg_._154, 28038__SBML_DOT*SBML_DOT__peg_._499, 28038__SBML_DOT*SBML_DOT__peg_._817, 28038__SBML_DOT*SBML_DOT__peg_._155, 28038__SBML_DOT*SBML_DOT__peg_._500, 28038__SBML_DOT*SBML_DOT__peg_._818, 28038__SBML_DOT*SBML_DOT__peg_._183, 28038__SBML_DOT*SBML_DOT__peg_._184, 28038__SBML_DOT*SBML_DOT__peg_._185, 28038__SBML_DOT*SBML_DOT__peg_._1822, 28038__SBML_DOT*SBML_DOT__peg_._1734, 28038__SBML_DOT*SBML_DOT__peg_._1310, 28038__SBML_DOT*SBML_DOT__peg_._247, 28038__SBML_DOT*SBML_DOT__peg_._302, 28038__SBML_DOT*SBML_DOT__peg_._303, 28038__SBML_DOT*SBML_DOT__peg_._414, 28038__SBML_DOT*SBML_DOT__peg_._44, 28038__SBML_DOT*SBML_DOT__peg_._1174, 28038__SBML_DOT*SBML_DOT__peg_._1695, 28038__SBML_DOT*SBML_DOT__peg_._1911, 28038__SBML_DOT*SBML_DOT__peg_._744, 28038__SBML_DOT*SBML_DOT__peg_._132, 28038__SBML_DOT*SBML_DOT__peg_._133, 28038__SBML_DOT*SBML_DOT__peg_._134, 28038__SBML_DOT*SBML_DOT__peg_._1050, 28038__SBML_DOT*SBML_DOT__peg_._383, 28038__SBML_DOT*SBML_DOT__peg_._1478, 28038__SBML_DOT*SBML_DOT__peg_._1479, 28038__SBML_DOT*SBML_DOT__peg_._1514, 28038__SBML_DOT*SBML_DOT__peg_._158, 28038__SBML_DOT*SBML_DOT__peg_._1752, 28038__SBML_DOT*SBML_DOT__peg_._194, 28038__SBML_DOT*SBML_DOT__peg_._318, 28038__SBML_DOT*SBML_DOT__peg_._395, 28038__SBML_DOT*SBML_DOT__peg_._531, 28038__SBML_DOT*SBML_DOT__peg_._1556, 28038__SBML_DOT*SBML_DOT__peg_._331

Subsystem: Transport